# Cardiolipin Biosynthesis CL(14:1(9Z)/14:1(9Z)/18:0/24:0) (SMP0009795, PW010653)

Organism: Saccharomyces cerevisiae
Category: Metabolite Pathway / Metabolic

## Description
The biosynthesis of cardiolipin (CL) begins in the endoplasmic reticulum. Glycerone phosphate interacts with an NADPH resulting in the release of NADP and glycerol 3-phosphate. Glycerol 3-phosphate reacts with glycerol-3-phosphate O-acyltransferase resulting in the release of 1-acyl-sn-glycerol 3-phosphate (lysophosphatidic acid or LysoPA). The resulting compound reacts with an acyl-CoA via lysophosphatidate acyltransferase, resulting in the release of a phosphatidic acid (PA or 1,2-diacyl-sn-glycerol 3-phosphate). Phosphatidic acid is transported to the mitochondrial outer membrane. Once in, it gets transported into the mitochondrial inner membrane. The phosphatidic acid reacts with cytidine triphosphate through a phosphatidate cytidyltransferase resulting in the release of a CDP-diacylglycerol (CDP-DG). The resulting compound reacts with a glycerol 3-phosphate through a CDP-diacylglycerol-glycerol-3-phosphate 3-phosphatidyltransferase resulting in the release of cytidine monophosphate and phosphatidylglycerophosphate (PGP). PGP reacts with phosphatidylglycerophosphatase GEP4 resulting in the release of phosphatidylglycerol (PG). PG reacts with a CDP-DG through a cardiolipin synthase resulting in the release of CL and cytidine monophosphate. Cardiolipin remodelling begins with the removal of an acyl chain to form 1-monolysocardiolipin (1-MLCL) via the lipase Cld1p. This is followed by the enzyme Taz1p transferring an acyl chain from a phospholipid (e.g. phosphatidylcholine) to reform cardiolipin.

## Reactions and transport
1. Hydrogen Ion + Glycerone phosphate + NADPH => NADP + Glycerol 3-phosphate
2. (2E)-Hexadecenoyl-CoA + Glycerol 3-phosphate => Coenzyme A + 1-palmitoylglycerol 3-phosphate; catalyst: Glycerol-3-phosphate O-acyltransferase (GPT2, SCT1)
3. Palmityl-CoA + 1-palmitoylglycerol 3-phosphate => Coenzyme A + PA(14:1(9Z)/14:1(9Z)); catalyst: oleoyl-CoA: lysophosphatidate acyltransferase (LOA1, ALE1, TGL4, SLC1, TGL5)
4. Transport: PA(14:1(9Z)/14:1(9Z)) [Mitochondrial Outer Membrane] => PA(14:1(9Z)/14:1(9Z)) [Inner Membrane]; transporter: Ups1/Mdm35p heterodimer (UPS1, MDM35)
5. Transport: PA(14:1(9Z)/14:1(9Z)) [Endoplasmic Reticulum] => PA(14:1(9Z)/14:1(9Z)) [Mitochondrial Outer Membrane]; transporter: ERMES COMPLEX (MMM1, MDM12, MDM10, MDM34)
6. Cytidine triphosphate + Hydrogen Ion + PA(14:1(9Z)/14:1(9Z)) => CDP-DG(14:1(9Z)/14:1(9Z)) + Pyrophosphate; catalyst: Phosphatidate cytidylyltransferase (CDS1, TAM41); EC 2.7.7.41
7. CDP-DG(14:1(9Z)/14:1(9Z)) + Glycerol 3-phosphate => Cytidine monophosphate + PGP(16:0/16:0) + Hydrogen Ion; catalyst: CDP-diacylglycerol--glycerol-3-phosphate 3-phosphatidyltransferase (PGS1); EC 2.7.8.5
8. Water + PGP(16:0/16:0) => PG(16:0/16:0) + Phosphate; catalyst: Phosphatidylglycerophosphatase GEP4, mitochondrial (GEP4); EC 3.1.3.27
9. PG(16:0/16:0) + CDP-DG(18:0/24:0) => Cytidine monophosphate + Hydrogen Ion + CL(14:1(9Z)/14:1(9Z)/18:0/24:0); catalyst: Cardiolipin synthase (CMP-forming) (CRD1); EC 2.7.8.41
10. CL(14:1(9Z)/14:1(9Z)/18:0/24:0) => CL(14:1(9Z)/14:1(9Z)/18:0/24:0) (the change is not specified)
11. CL(14:1(9Z)/14:1(9Z)/18:0/24:0) => 1-MLCL(0:0/14:1(9Z)/14:1(9Z)/18:0); catalyst: lipase Cldp1 (CENPK1137D_3078)
12. 1-MLCL(0:0/14:1(9Z)/14:1(9Z)/18:0) => 2-MLCL(14:1(9Z)/14:1(9Z)/18:0/0:0)
13. 2-MLCL(14:1(9Z)/14:1(9Z)/18:0/0:0) => 2-MLCL(14:1(9Z)/14:1(9Z)/18:0/0:0) (the change is not specified)
14. 2-MLCL(14:1(9Z)/14:1(9Z)/18:0/0:0) => CL(14:1(9Z)/14:1(9Z)/18:0/24:0); catalyst: transacylase Taz1p (CENPK1137D_1833)

## Proteins
Glycerol-3-phosphate O-acyltransferase 2 (GPT2, P36148); Glycerol-3-phosphate O-acyltransferase 1 (SCT1, P32784); acyl-CoA:lyso-phospholipid acyltransferase (ALE1, Q08548); Probable 1-acyl-sn-glycerol-3-phosphate acyltransferase (SLC1, P33333); Lipase 4 (TGL4, P36165); Lysophosphatidic acid:oleoyl-CoA acyltransferase 1 (LOA1, Q06508); Lipase 5 (TGL5, Q12043); CDP-diacylglycerol--glycerol-3-phosphate 3-phosphatidyltransferase (PGS1, P25578); Phosphatidate cytidylyltransferase, mitochondrial (TAM41, P53230); Phosphatidylglycerophosphatase GEP4, mitochondrial (GEP4, P38812); Protein UPS1, mitochondrial (UPS1, Q05776); Mitochondrial distribution and morphology protein 34 (MDM34, P53083); Phosphatidate cytidylyltransferase (CDS1, P38221); Mitochondrial distribution and morphology protein 35 (MDM35, O60200); Maintenance of mitochondrial morphology protein 1 (MMM1, P41800); Mitochondrial distribution and morphology protein 10 (MDM10, P18409); Mitochondrial distribution and morphology protein 12 (MDM12, Q92328); Cardiolipin synthase (CMP-forming) (CRD1, Q07560); lipase Cldp1 (CENPK1137D_3078, N1P9W4); transacylase Taz1p (CENPK1137D_1833, N1NWI7)

## Metabolites
(2E)-Hexadecenoyl-CoA; 1-MLCL(0:0/14:1(9Z)/14:1(9Z)/18:0); 1-palmitoylglycerol 3-phosphate; 2-MLCL(14:1(9Z)/14:1(9Z)/18:0/0:0); CDP-DG(14:1(9Z)/14:1(9Z)); CDP-DG(18:0/24:0); CL(14:1(9Z)/14:1(9Z)/18:0/24:0); Coenzyme A; Cytidine monophosphate; Cytidine triphosphate; Glycerol 3-phosphate; Glycerone phosphate; Hydrogen Ion; NADP; NADPH; PA(14:1(9Z)/14:1(9Z)); PG(16:0/16:0); PGP(16:0/16:0); Palmityl-CoA; Phosphate; Pyrophosphate; Water

## References
PMID 8196651, PMID 7961476, PMID 15210723, PMID 7476212, PMID 8789261, PMID 9169874, PMID 11544256, PMID 8196765, PMID 24374639, PMID 7608137, PMID 1332308, PMID 8972579, PMID 8203164